17453 (SBRG/Pseudomonas_putida_GEMs): Pyruvate metabolism
Organism: an organism or community that the file does not name
8 reactions and 13 genes.
The model file names no subsystems; reactions are grouped by the subsystem or pathway that their identifiers have in BiGG, VMH, KEGG or MetaCyc, so a group may be only a fragment of its pathway.

1. acetyl CoA synthetase (ACS), EC 6.2.1.1
   Acetate + ATP + Coenzyme A => Acetyl-CoA + AMP + Diphosphate  (cytosol)
   Genes: PP_4487 or PP_3071
   MetaNetX MNXR94779

2. acetaldehyde dehydrogenase acetylating (ACALD), EC 1.2.1.10
   Acetaldehyde + Coenzyme A + Nicotinamide adenine dinucleotide <=> Acetyl-CoA + H+ + Nicotinamide adenine dinucleotide - reduced  (cytosol)
   Genes: pWW0_093 or 31800_00782
   MetaNetX MNXR95211

3. phosphotransacetylase (PTAr), EC 2.3.1.8
   Acetyl-CoA + Phosphate <=> Acetyl phosphate + Coenzyme A  (cytosol)
   Genes: PP_0774

4. alcohol dehydrogenase ethanol (ALCD2x), EC 1.1.1.1
   Ethanol + Nicotinamide adenine dinucleotide <=> Acetaldehyde + H+ + Nicotinamide adenine dinucleotide - reduced  (cytosol)
   Genes: PP_3839

5. D lactate dehydrogenase (LDH_D), EC 1.1.1.28
   D-Lactate + Nicotinamide adenine dinucleotide <=> H+ + Nicotinamide adenine dinucleotide - reduced + Pyruvate  (cytosol)
   Genes: PP_1649

6. (S)-Malate:(acceptor) oxidoreductase (DMALRED), EC 1.1.5.4
   Flavin adenine dinucleotide oxidized + L-Malate => Flavin adenine dinucleotide reduced + Oxaloacetate  (cytosol)
   Genes: PP_0751 or PP_1251 or PP_2925

7. oxaloacetate decarboxylase (OAADC), EC 4.1.1.3
   H+ + Oxaloacetate => CO2 + Pyruvate  (cytosol)
   Genes: PP_1024
   MetaNetX MNXR102098

8. Acetate-CoA ligase (AMP-forming) (ACCOALm), EC 6.2.1.17
   ATP + Coenzyme A + Propionate (n-C3:0) => AMP + Propanoyl-CoA + Diphosphate  (mitochondrion)
   Genes: 12633_01890 or 12633_04733

Genes: pWW0_093, 31800_00782, PP_4487, PP_3071, PP_3839, PP_1649, PP_1024, PP_0774, PP_0751, PP_1251, PP_2925, 12633_01890, 12633_04733